Organism: Homo sapiens
Category: Metabolite Pathway / Metabolic

## Description
A triglyceride (TG, triacylglycerol, TAG, or triacylglyceride) is an ester derived from glycerol and three fatty acids. Triglycerides are the main constituents of body fat in humans and other animals, as well as vegetable fat. They are also present in the blood to enable the bidirectional transference of adipose fat and blood glucose from the liver, and are a major component of human skin oils. (Wikipedia) De novo biosynthesis of triglycerides is also known as the phosphatidic acid pathway, and it is mainly associated with the liver and adipose tissue. All membrane-localized enzymes are coloured dark green in the image. First, dihydroxyacetone phosphate (or glycerone phosphate) from glycolysis is used by the cytosolic enzyme glycerol-3-phosphate dehydrogenase [NAD(+)] to synthesize sn-glycerol 3-phosphate. Second, the mitochondrial outer membrane enzyme glycerol-3-phosphate acyltransferase esterifies an acyl-group to the sn-1 position of sn-glycerol 3-phosphate to form 1-acyl-sn-glycerol 3-phosphate (lysophosphatidic acid or LPA). The next three steps are localized to the endoplasmic reticulum membrane. The enzyme 1-acyl-sn-glycerol-3-phosphate acyltransferase converts LPA into phosphatidic acid (1,2-diacyl-sn-glycerol 3-phosphate) by esterifying an acyl-group to the sn-2 position of the glycerol backbone. Next, magnesium-dependent phosphatidate phosphatase catalyzes the conversion of phosphatidic acid into diacylglycerol. Last, the enzyme diacylglycerol O-acyltransferase synthesizes triacylglycerol from diacylglycerol and a fatty acyl-CoA.

## Reactions and transport
1. NADH + Dihydroxyacetone phosphate + Hydrogen Ion => NAD + Glycerol 3-phosphate; catalyst: Glycerol-3-phosphate dehydrogenase [NAD(+)], cytoplasmic (GPD1)
2. Gondoyl-CoA + Glycerol 3-phosphate => Coenzyme A + LPA(20:1(11Z)/0:0); catalyst: Glycerol-3-phosphate acyltransferase 1, mitochondrial (GPAM)
3. LPA(20:1(11Z)/0:0) + Stearidonoyl-CoA => Coenzyme A + PA(20:1(11Z)/18:4(6Z,9Z,12Z,15Z)); catalyst: 1-acyl-sn-glycerol-3-phosphate acyltransferase alpha (AGPAT1)
4. Water + PA(20:1(11Z)/18:4(6Z,9Z,12Z,15Z)) => DG(20:1(11Z)/18:4(6Z,9Z,12Z,15Z)/0:0) + Phosphate; catalyst: Phosphatidate phosphatase LPIN1 (LPIN1)
5. alpha-Linolenoyl-CoA + DG(20:1(11Z)/18:4(6Z,9Z,12Z,15Z)/0:0) => Coenzyme A + TG(20:1(11Z)/18:4(6Z,9Z,12Z,15Z)/18:3(9Z,12Z,15Z)); catalyst: Diacylglycerol O-acyltransferase 1 (DGAT1)

## Linked pathways
Glycolysis via Dihydroxyacetone phosphate

## Proteins
Glycerol-3-phosphate acyltransferase 1, mitochondrial (GPAM, Q9HCL2); Glycerol-3-phosphate dehydrogenase [NAD(+)], cytoplasmic (GPD1, P21695); 1-acyl-sn-glycerol-3-phosphate acyltransferase alpha (AGPAT1, Q99943); Diacylglycerol O-acyltransferase 1 (DGAT1, O75907); Phosphatidate phosphatase LPIN1 (LPIN1, Q14693)

## Metabolites
Coenzyme A; DG(20:1(11Z)/18:4(6Z,9Z,12Z,15Z)/0:0); Dihydroxyacetone phosphate; Glycerol 3-phosphate; Gondoyl-CoA; Hydrogen Ion; LPA(20:1(11Z)/0:0); NAD; NADH; PA(20:1(11Z)/18:4(6Z,9Z,12Z,15Z)); Phosphate; Stearidonoyl-CoA; TG(20:1(11Z)/18:4(6Z,9Z,12Z,15Z)/18:3(9Z,12Z,15Z)); Water; alpha-Linolenoyl-CoA

## References
PMID 18238778, PMID 21873652, PMID 16214399, PMID 8944226, PMID 24549054, PMID 7772607, PMID 14702039, PMID 17974005

Pathway: De Novo Triacylglycerol Biosynthesis TG(20:1(11Z)/18:4(6Z,9Z,12Z,15Z)/18:3(9Z,12Z,15Z)) (SMP0022924, PW023799)